Alanine and Aspartate Metabolism in Escherichia coli (genome 562.33466)
Subsystem of BiGGr 562_33466, a genome-scale metabolic model of Escherichia coli (genome 562.33466). It holds 8 reactions and 12 genes.
The model file names no subsystems; reactions are grouped by the subsystem or pathway that their identifiers have in BiGG, VMH, KEGG or MetaCyc, so a group may be only a fragment of its pathway.

- L-alanine <=> D-alanine in the cytosol. alanine racemase (EC 5.1.1.1), encoded by DIPFPMMO_03790 or DIPFPMMO_02220.
- 2-oxoglutarate(2-) + L-alanine <=> L-glutamate(1-) + pyruvate in the cytosol. L-alanine transaminase (EC 2.6.1.2), encoded by DIPFPMMO_00387 or DIPFPMMO_00468.
- 2-oxoglutarate(2-) + L-aspartate(1-) <=> L-glutamate(1-) + oxaloacetate(2-) in the cytosol. aspartate transaminase (EC 2.6.1.1), encoded by DIPFPMMO_03552 or DIPFPMMO_02221.
- L-asparagine + H2O => L-aspartate(1-) + ammonium in the periplasm. L-asparaginase (EC 3.5.1.1, 3.5.1.38, 3.5.5.4), encoded by DIPFPMMO_01070.
- L-aspartate(1-) => fumarate(2-) + ammonium in the cytosol. L-aspartase (EC 4.3.1.1), encoded by DIPFPMMO_02304.
- L-asparagine + H2O => L-aspartate(1-) + ammonium in the cytosol. L-asparaginase (EC 3.5.1.1, 3.5.1.38, 3.5.5.4), encoded by DIPFPMMO_04385 or DIPFPMMO_03448.
- L-aspartate(1-) + ATP(4-) + ammonium => adenosine 5'-monophosphate(2-) + L-asparagine + hydron + diphosphate(3-) in the cytosol. asparagine synthetase (EC 6.3.1.1, 6.3.5.4), encoded by DIPFPMMO_01892 or DIPFPMMO_03288.
- L-aspartate(1-) + ATP(4-) + L-glutamine + H2O => adenosine 5'-monophosphate(2-) + L-asparagine + L-glutamate(1-) + hydron + diphosphate(3-) in the cytosol. asparagine synthase (glutamine-hydrolysing) (EC 6.3.5.4), encoded by DIPFPMMO_03288.